AGORA2 Bifidobacterium angulatum DSM 20098: Unassigned
Organism: Bifidobacterium angulatum DSM 20098
3 reactions and 2 genes.

1. ATP:(R)-Glycerate 3-Phosphotransferase Ec:2.7.1.31 (r0339)
   ATP + D-glycerate -> 3-Phospho-D-glycerate + ADP + H+  (cytosol)
   Genes: 518635.5.peg.1348

2. Isocitrate:NADP+ Oxidoreductase (Decarboxylating) Ec:1.1.1.42 (r0422)
   Isocitrate + NADP+ <-> oxalatosuccinate(3-) + H+ + NADPH  (cytosol)
   Genes: 518635.5.peg.1000

3. Oxalosuccinate:NADP+ Oxidoreductase (Decarboxylating) Ec:1.1.1.42 (r0082)
   oxalatosuccinate(3-) + H+ -> 2-Oxoglutarate + CO2  (cytosol)
   Genes: 518635.5.peg.1000